One subsystem of iYL1228 strain model KP9721, a genome-scale metabolic model of Klebsiella pneumoniae strain KP9721: 218 reactions and 21 genes (part 1 of 2).

reaction | equation | compartment | EC | gene rule | PMID
Aldose reductase (acetol) | Acetol cytosol + H+ + NADH => (R)-Propane-1,2-diol + NAD+ | cytosol | - | gldA [KPN_04241] | -
Glycerophosphodiester phosphodiesterase (Glycerophosphocholine) | Sn-Glycero-3-phosphocholine + H2O => Choline C5H14NO + Glycerol 3-phosphate + H+ | cytosol | 3.1.4.2, 3.1.4.46 | ugpQ [KPN_03809] | -
Glycerol-3-phosphate acyltransferase (C12:0) | Dodecanoyl-ACP (n-C12:0ACP) + Glycerol 3-phosphate => 1-dodecanoyl-sn-glycerol 3-phosphate + Acyl carrier protein | cytosol | 2.3.1.15 | plsB [KPN_04429] | -
1-tetradecanoyl-sn-glycerol 3-phosphate O-acyltransferase (n-C12:0) | 1-dodecanoyl-sn-glycerol 3-phosphate + Dodecanoyl-ACP (n-C12:0ACP) => Acyl carrier protein + 1,2-didodecanoyl-sn-glycerol 3-phosphate | cytosol | 2.3.1.51 | plsC [KPN_03436] | -
CDP-diacylglycerol synthetase (n-C12:0) | CTP C9H12N3O14P3 + H+ + 1,2-didodecanoyl-sn-glycerol 3-phosphate => CDP-1,2-didodecanoylglycerol + Diphosphate | cytosol | 2.7.7.41 | cdsA [KPN_00188] | -
CDP-Diacylglycerol pyrophostatase (n-C12:0) | CDP-1,2-didodecanoylglycerol + H2O => CMP C9H12N3O8P + 2 H+ + 1,2-didodecanoyl-sn-glycerol 3-phosphate | cytosol | 3.6.1.26 | cdh [KPN_04007] | -
Phosphatidate phosphatase (n-C12:0) | H2O + 1,2-didodecanoyl-sn-glycerol 3-phosphate => 1,2-Diacyl-sn-glycerol (didodecanoyl, n-C12:0) + Phosphate | cytosol | - | pgpB [KPN_01274] | -
Diacylglycerol kinase (n-C12:0) | 1,2-Diacyl-sn-glycerol (didodecanoyl, n-C12:0) + ATP C10H12N5O13P3 => ADP C10H12N5O10P2 + H+ + 1,2-didodecanoyl-sn-glycerol 3-phosphate | cytosol | - | dgkA [KPN_04430] | -
Phosphatidylglycerol synthase (n-C12:0) | CDP-1,2-didodecanoylglycerol + Glycerol 3-phosphate => CMP C9H12N3O8P + H+ + Phosphatidylglycerophosphate (didodecanoyl, n-C12:0) | cytosol | 2.7.8.5 | pgsA [KPN_02410] | -
Phosphatidylglycerol phosphate phosphatase (n-C14:0) | H2O + Phosphatidylglycerophosphate (didodecanoyl, n-C12:0) => Phosphatidylglycerol (didodecanoyl, n-C12:0) + Phosphate | cytosol | 3.1.3.27 | pgpA [KPN_00370] or pgpB [KPN_01274] | -
Lysophospholipase L2 (acyltransferase, 2-acyl-glycerophosphoethanolamine, n-C12:0) | 2-Acyl-sn-glycero-3-phosphoethanolamine (n-C12:0) + Phosphatidylglycerol (didodecanoyl, n-C12:0) => Acyl phosphatidylglycerol (n-C12:0) + Sn-Glycero-3-phosphoethanolamine | cytosol | - | pldB [KPN_04321] | -
Glycerophosphodiester phosphodiesterase (Glycerophosphoethanolamine) | Sn-Glycero-3-phosphoethanolamine + H2O => Ethanolamine + Glycerol 3-phosphate + H+ | cytosol | 3.1.4.2, 3.1.4.46 | ugpQ [KPN_03809] | -
Glycerol-3-phosphate acyltransferase (C14:0) | Glycerol 3-phosphate + Myristoyl-ACP (n-C14:0ACP) => 1-tetradecanoyl-sn-glycerol 3-phosphate + Acyl carrier protein | cytosol | 2.3.1.15 | plsB [KPN_04429] | -
1-tetradecanoyl-sn-glycerol 3-phosphate O-acyltransferase (n-C14:0) | 1-tetradecanoyl-sn-glycerol 3-phosphate + Myristoyl-ACP (n-C14:0ACP) => Acyl carrier protein + 1,2-ditetradecanoyl-sn-glycerol 3-phosphate | cytosol | 2.3.1.51 | plsC [KPN_03436] | -
CDP-diacylglycerol synthetase (n-C14:0) | CTP C9H12N3O14P3 + H+ + 1,2-ditetradecanoyl-sn-glycerol 3-phosphate => CDP-1,2-ditetradecanoylglycerol + Diphosphate | cytosol | 2.7.7.41 | cdsA [KPN_00188] | -
CDP-Diacylglycerol pyrophostatase (n-C14:0) | CDP-1,2-ditetradecanoylglycerol + H2O => CMP C9H12N3O8P + 2 H+ + 1,2-ditetradecanoyl-sn-glycerol 3-phosphate | cytosol | 3.6.1.26 | cdh [KPN_04007] | -
Phosphatidate phosphatase (n-C14:0) | H2O + 1,2-ditetradecanoyl-sn-glycerol 3-phosphate => 1,2-Diacyl-sn-glycerol (ditetradecanoyl, n-C14:0) + Phosphate | cytosol | - | pgpB [KPN_01274] | -
Diacylglycerol kinase (n-C14:0) | 1,2-Diacyl-sn-glycerol (ditetradecanoyl, n-C14:0) + ATP C10H12N5O13P3 => ADP C10H12N5O10P2 + H+ + 1,2-ditetradecanoyl-sn-glycerol 3-phosphate | cytosol | - | dgkA [KPN_04430] | -
Phosphatidylglycerol synthase (n-C14:0) | CDP-1,2-ditetradecanoylglycerol + Glycerol 3-phosphate => CMP C9H12N3O8P + H+ + Phosphatidylglycerophosphate (ditetradecanoyl, n-C14:0) | cytosol | - | pgsA [KPN_02410] | -
Phosphatidylglycerol phosphate phosphatase (n-C14:0) | H2O + Phosphatidylglycerophosphate (ditetradecanoyl, n-C14:0) => Phosphatidylglycerol (ditetradecanoyl, n-C14:0) + Phosphate | cytosol | - | pgpA [KPN_00370] or pgpB [KPN_01274] | -
Lysophospholipase L2 (acyltransferase, 2-acyl-glycerophosphoethanolamine, n-C14:0) | 2-Acyl-sn-glycero-3-phosphoethanolamine (n-C14:0) + Phosphatidylglycerol (ditetradecanoyl, n-C14:0) => Acyl phosphatidylglycerol (n-C14:0) + Sn-Glycero-3-phosphoethanolamine | cytosol | - | pldB [KPN_04321] | -
Lysophospholipase L2 (acyltransferase, 2-acyl-glycerophosphoglycerol, n-C14:0) | 2-Acyl-sn-glycero-3-phosphoglycerol (n-C14:0) + Phosphatidylglycerol (ditetradecanoyl, n-C14:0) => Acyl phosphatidylglycerol (n-C14:0) + Glycerophosphoglycerol | cytosol | - | pldB [KPN_04321] | -
Glycerophosphodiester phosphodiesterase (Glycerophosphoglycerol) | Glycerophosphoglycerol + H2O => Glycerol 3-phosphate + Glycerol + H+ | cytosol | 3.1.4.46 | ugpQ [KPN_03809] | -
Glycerol-3-phosphate acyltransferase (C14:1) | Glycerol 3-phosphate + Cis-tetradec-7-enoyl-[acyl-carrier protein] (n-C14:1) => 1-tetradec-7-enoyl-sn-glycerol 3-phosphate + Acyl carrier protein | cytosol | 2.3.1.15 | plsB [KPN_04429] | -
1-tetradec-7-enoyl-sn-glycerol 3-phosphate O-acyltransferase (n-C14:1) | 1-tetradec-7-enoyl-sn-glycerol 3-phosphate + Cis-tetradec-7-enoyl-[acyl-carrier protein] (n-C14:1) => Acyl carrier protein + 1,2-ditetradec-7-enoyl-sn-glycerol 3-phosphate | cytosol | 2.3.1.51 | plsC [KPN_03436] | -
CDP-diacylglycerol synthetase (n-C14:1) | CTP C9H12N3O14P3 + H+ + 1,2-ditetradec-7-enoyl-sn-glycerol 3-phosphate => CDP-1,2-ditetradec-7-enoylglycerol + Diphosphate | cytosol | 2.7.7.41 | cdsA [KPN_00188] | -
CDP-Diacylglycerol pyrophostatase (n-C14:1) | CDP-1,2-ditetradec-7-enoylglycerol + H2O => CMP C9H12N3O8P + 2 H+ + 1,2-ditetradec-7-enoyl-sn-glycerol 3-phosphate | cytosol | 3.6.1.26 | cdh [KPN_04007] | -
Phosphatidate phosphatase (n-C14:1) | H2O + 1,2-ditetradec-7-enoyl-sn-glycerol 3-phosphate => 1,2-Diacyl-sn-glycerol (ditetradec-7-enoyl, n-C14:1) + Phosphate | cytosol | - | pgpB [KPN_01274] | -
Diacylglycerol kinase (n-C14:1) | 1,2-Diacyl-sn-glycerol (ditetradec-7-enoyl, n-C14:1) + ATP C10H12N5O13P3 => ADP C10H12N5O10P2 + H+ + 1,2-ditetradec-7-enoyl-sn-glycerol 3-phosphate | cytosol | - | dgkA [KPN_04430] | -
Phosphatidylglycerol synthase (n-C14:1) | CDP-1,2-ditetradec-7-enoylglycerol + Glycerol 3-phosphate => CMP C9H12N3O8P + H+ + Phosphatidylglycerophosphate (ditetradec-7-enoyl, n-C14:1) | cytosol | - | pgsA [KPN_02410] | -
Phosphatidylglycerol phosphate phosphatase (n-C14:1) | H2O + Phosphatidylglycerophosphate (ditetradec-7-enoyl, n-C14:1) => Phosphatidylglycerol (ditetradec-7-enoyl, n-C14:1) + Phosphate | cytosol | - | pgpA [KPN_00370] or pgpB [KPN_01274] | -
Lysophospholipase L2 (acyltransferase, 2-acyl-glycerophosphoethanolamine, n-C14:1) | 2-Acyl-sn-glycero-3-phosphoethanolamine (n-C14:1) + Phosphatidylglycerol (ditetradec-7-enoyl, n-C14:1) => Acyl phosphatidylglycerol (n-C14:1) + Sn-Glycero-3-phosphoethanolamine | cytosol | - | pldB [KPN_04321] | -
Lysophospholipase L2 (acyltransferase, 2-acyl-glycerophosphoglycerol, n-C14:1) | 2-Acyl-sn-glycero-3-phosphoglycerol (n-C14:1) + Phosphatidylglycerol (ditetradec-7-enoyl, n-C14:1) => Acyl phosphatidylglycerol (n-C14:1) + Glycerophosphoglycerol | cytosol | - | pldB [KPN_04321] | -
Phosphatidylserine syntase (n-C14:1) | CDP-1,2-ditetradec-7-enoylglycerol + L-Serine => CMP C9H12N3O8P + H+ + Phosphatidylserine (ditetradec-7-enoyl, n-C14:1) | cytosol | - | pssA [KPN_02908] | -
Phosphatidylserine decarboxylase (n-C14:1) | H+ + Phosphatidylserine (ditetradec-7-enoyl, n-C14:1) => CO2 + Phosphatidylethanolamine (ditetradec-7-enoyl, n-C14:1) | cytosol | - | psd [KPN_04557] | -
Glycerol-3-phosphate acyltransferase (C16:0) | Glycerol 3-phosphate + Palmitoyl-ACP (n-C16:0ACP) => 1-hexadecanoyl-sn-glycerol 3-phosphate + Acyl carrier protein | cytosol | 2.3.1.15 | plsB [KPN_04429] | -
1-hexadecanoyl-sn-glycerol 3-phosphate O-acyltransferase (n-C16:0) | 1-hexadecanoyl-sn-glycerol 3-phosphate + Palmitoyl-ACP (n-C16:0ACP) => Acyl carrier protein + 1,2-dihexadecanoyl-sn-glycerol 3-phosphate | cytosol | 2.3.1.51 | plsC [KPN_03436] | -
CDP-diacylglycerol synthetase (n-C16:0) | CTP C9H12N3O14P3 + H+ + 1,2-dihexadecanoyl-sn-glycerol 3-phosphate => CDP-1,2-dihexadecanoylglycerol + Diphosphate | cytosol | 2.7.7.41 | cdsA [KPN_00188] | -
CDP-Diacylglycerol pyrophostatase (n-C16:0) | CDP-1,2-dihexadecanoylglycerol + H2O => CMP C9H12N3O8P + 2 H+ + 1,2-dihexadecanoyl-sn-glycerol 3-phosphate | cytosol | 3.6.1.26 | cdh [KPN_04007] | -
Phosphatidate phosphatase (n-C16:0) | H2O + 1,2-dihexadecanoyl-sn-glycerol 3-phosphate => 1,2-Diacyl-sn-glycerol (dihexadecanoyl, n-C16:0) + Phosphate | cytosol | 3.1.3.4 | pgpB [KPN_01274] | -
Diacylglycerol kinase (n-C16:0) | 1,2-Diacyl-sn-glycerol (dihexadecanoyl, n-C16:0) + ATP C10H12N5O13P3 => ADP C10H12N5O10P2 + H+ + 1,2-dihexadecanoyl-sn-glycerol 3-phosphate | cytosol | 2.7.1.107 | dgkA [KPN_04430] | -
Phosphatidylglycerol synthase (n-C16:0) | CDP-1,2-dihexadecanoylglycerol + Glycerol 3-phosphate => CMP C9H12N3O8P + H+ + Phosphatidylglycerophosphate (dihexadecanoyl, n-C16:0) | cytosol | 2.7.8.5 | pgsA [KPN_02410] | -
Phosphatidylglycerol phosphate phosphatase (n-C16:0) | H2O + Phosphatidylglycerophosphate (dihexadecanoyl, n-C16:0) => Phosphatidylglycerol (dihexadecanoyl, n-C16:0) + Phosphate | cytosol | 3.1.3.27 | pgpB [KPN_01274] or pgpA [KPN_00370] | -
Lysophospholipase L2 (acyltransferase, 2-acyl-glycerophosphoethanolamine, n-C16:0) | 2-Acyl-sn-glycero-3-phosphoethanolamine (n-C16:0) + Phosphatidylglycerol (dihexadecanoyl, n-C16:0) => Acyl phosphatidylglycerol (n-C16:0) + Sn-Glycero-3-phosphoethanolamine | cytosol | - | pldB [KPN_04321] | -
Lysophospholipase L2 (acyltransferase, 2-acyl-glycerophosphoglycerol, n-C16:0) | 2-Acyl-sn-glycero-3-phosphoglycerol (n-C16:0) + Phosphatidylglycerol (dihexadecanoyl, n-C16:0) => Acyl phosphatidylglycerol (n-C16:0) + Glycerophosphoglycerol | cytosol | - | pldB [KPN_04321] | -
Phosphatidylserine syntase (n-C16:0) | CDP-1,2-dihexadecanoylglycerol + L-Serine => CMP C9H12N3O8P + H+ + Phosphatidylserine (dihexadecanoyl, n-C16:0) | cytosol | 2.7.8.8 | pssA [KPN_02908] | -
Phosphatidylserine decarboxylase (n-C16:0) | H+ + Phosphatidylserine (dihexadecanoyl, n-C16:0) => CO2 + Phosphatidylethanolamine (dihexadecanoyl, n-C16:0) | cytosol | 4.1.1.65 | psd [KPN_04557] | -
Glycerol-3-phosphate acyltransferase (C16:1) | Glycerol 3-phosphate + Cis-hexadec-9-enoyl-[acyl-carrier protein] (n-C16:1) => 1-hexadec-9-enoyl-sn-glycerol 3-phosphate + Acyl carrier protein | cytosol | 2.3.1.15 | plsB [KPN_04429] | -
1-hexadec-7-enoyl-sn-glycerol 3-phosphate O-acyltransferase (n-C16:1) | 1-hexadec-9-enoyl-sn-glycerol 3-phosphate + Cis-hexadec-9-enoyl-[acyl-carrier protein] (n-C16:1) => Acyl carrier protein + 1,2-dihexadec-9-enoyl-sn-glycerol 3-phosphate | cytosol | 2.3.1.51 | plsC [KPN_03436] | -
CDP-diacylglycerol synthetase (n-C16:1) | CTP C9H12N3O14P3 + H+ + 1,2-dihexadec-9-enoyl-sn-glycerol 3-phosphate => CDP-1,2-dihexadec-9-enoylglycerol + Diphosphate | cytosol | 2.7.7.41 | cdsA [KPN_00188] | -
CDP-Diacylglycerol pyrophostatase (n-C16:1) | CDP-1,2-dihexadec-9-enoylglycerol + H2O => CMP C9H12N3O8P + 2 H+ + 1,2-dihexadec-9-enoyl-sn-glycerol 3-phosphate | cytosol | 3.6.1.26 | cdh [KPN_04007] | -
Phosphatidate phosphatase (n-C16:1) | H2O + 1,2-dihexadec-9-enoyl-sn-glycerol 3-phosphate => 1,2-Diacyl-sn-glycerol (dihexadec-9-enoyl, n-C16:1) + Phosphate | cytosol | - | pgpB [KPN_01274] | -
Diacylglycerol kinase (n-C16:1) | 1,2-Diacyl-sn-glycerol (dihexadec-9-enoyl, n-C16:1) + ATP C10H12N5O13P3 => ADP C10H12N5O10P2 + H+ + 1,2-dihexadec-9-enoyl-sn-glycerol 3-phosphate | cytosol | - | dgkA [KPN_04430] | -
Phosphatidylglycerol synthase (n-C16:1) | CDP-1,2-dihexadec-9-enoylglycerol + Glycerol 3-phosphate => CMP C9H12N3O8P + H+ + Phosphatidylglycerophosphate (dihexadec-9-enoyl, n-C16:1) | cytosol | 2.7.8.5 | pgsA [KPN_02410] | -
Phosphatidylglycerol phosphate phosphatase (n-C16:1) | H2O + Phosphatidylglycerophosphate (dihexadec-9-enoyl, n-C16:1) => Phosphatidylglycerol (dihexadec-9-enoyl, n-C16:1) + Phosphate | cytosol | 3.1.3.27 | pgpB [KPN_01274] or pgpA [KPN_00370] | -
Cyclopropane fatty acid synthase (Phosphatidylglycerol, n-C16:0) | 2 S-Adenosyl-L-methionine + Phosphatidylglycerol (dihexadec-9-enoyl, n-C16:1) => 2 S-Adenosyl-L-homocysteine + Cyclopropane phosphatidylglycerol (dihexadec-9,10-cyclo-anoyl, n-C16:0 cyclo) + 2 H+ | cytosol | 2.1.1.79 | cfa [KPN_01999] | -
Lysophospholipase L2 (acyltransferase, 2-acyl-glycerophosphoethanolamine, n-C16:1) | 2-Acyl-sn-glycero-3-phosphoethanolamine (n-C16:1) + Phosphatidylglycerol (dihexadec-9-enoyl, n-C16:1) => Acyl phosphatidylglycerol (n-C16:1) + Sn-Glycero-3-phosphoethanolamine | cytosol | - | pldB [KPN_04321] | -
Lysophospholipase L2 (acyltransferase, 2-acyl-glycerophosphoglycerol, n-C16:1) | 2-Acyl-sn-glycero-3-phosphoglycerol (n-C16:1) + Phosphatidylglycerol (dihexadec-9-enoyl, n-C16:1) => Acyl phosphatidylglycerol (n-C16:1) + Glycerophosphoglycerol | cytosol | - | pldB [KPN_04321] | -
Phosphatidylserine syntase (n-C16:1) | CDP-1,2-dihexadec-9-enoylglycerol + L-Serine => CMP C9H12N3O8P + H+ + Phosphatidylserine (dihexadec-9-enoyl, n-C16:1) | cytosol | 2.7.8.8 | pssA [KPN_02908] | -
Phosphatidylserine decarboxylase (n-C16:1) | H+ + Phosphatidylserine (dihexadec-9-enoyl, n-C16:1) => CO2 + Phosphatidylethanolamine (dihexadec-9enoyl, n-C16:1) | cytosol | 4.1.1.65 | psd [KPN_04557] | -
Cyclopropane fatty acid synthase (Phosphatidylethanolamine, n-C16:0) | 2 S-Adenosyl-L-methionine + Phosphatidylethanolamine (dihexadec-9enoyl, n-C16:1) => 2 S-Adenosyl-L-homocysteine + Cyclopropane phosphatidylethanolamine (dihexadec-9,10-cyclo-anoyl, n-C16:0 cyclo) + 2 H+ | cytosol | 2.1.1.79 | cfa [KPN_01999] | -
Glycerol-3-phosphate acyltransferase (C18:0) | Glycerol 3-phosphate + Octadecanoyl-ACP (n-C18:0ACP) => 1-octadecanoyl-sn-glycerol 3-phosphate + Acyl carrier protein | cytosol | 2.3.1.15 | plsB [KPN_04429] | -
1-octadecanoyl-sn-glycerol 3-phosphate O-acyltransferase (n-C18:0) | 1-octadecanoyl-sn-glycerol 3-phosphate + Octadecanoyl-ACP (n-C18:0ACP) => Acyl carrier protein + 1,2-dioctadecanoyl-sn-glycerol 3-phosphate | cytosol | 2.3.1.51 | plsC [KPN_03436] | -
CDP-diacylglycerol synthetase (n-C18:0) | CTP C9H12N3O14P3 + H+ + 1,2-dioctadecanoyl-sn-glycerol 3-phosphate => CDP-1,2-dioctadecanoylglycerol + Diphosphate | cytosol | 2.7.7.41 | cdsA [KPN_00188] | -
CDP-Diacylglycerol pyrophostatase (n-C18:0) | CDP-1,2-dioctadecanoylglycerol + H2O => CMP C9H12N3O8P + 2 H+ + 1,2-dioctadecanoyl-sn-glycerol 3-phosphate | cytosol | 3.6.1.26 | cdh [KPN_04007] | -
Phosphatidate phosphatase (n-C18:0) | H2O + 1,2-dioctadecanoyl-sn-glycerol 3-phosphate => 1,2-Diacyl-sn-glycerol (dioctadecanoyl, n-C18:0) + Phosphate | cytosol | - | pgpB [KPN_01274] | -
Diacylglycerol kinase (n-C18:0) | 1,2-Diacyl-sn-glycerol (dioctadecanoyl, n-C18:0) + ATP C10H12N5O13P3 => ADP C10H12N5O10P2 + H+ + 1,2-dioctadecanoyl-sn-glycerol 3-phosphate | cytosol | - | dgkA [KPN_04430] | -
Phosphatidylglycerol synthase (n-C18:0) | CDP-1,2-dioctadecanoylglycerol + Glycerol 3-phosphate => CMP C9H12N3O8P + H+ + Phosphatidylglycerophosphate (dioctadecanoyl, n-C18:0) | cytosol | 2.7.8.5 | pgsA [KPN_02410] | -
Phosphatidylglycerol phosphate phosphatase (n-C18:0) | H2O + Phosphatidylglycerophosphate (dioctadecanoyl, n-C18:0) => Phosphatidylglycerol (dioctadecanoyl, n-C18:0) + Phosphate | cytosol | 3.1.3.27 | pgpA [KPN_00370] or pgpB [KPN_01274] | -
Lysophospholipase L2 (acyltransferase, 2-acyl-glycerophosphoethanolamine, n-C18:0) | 2-Acyl-sn-glycero-3-phosphoethanolamine (n-C18:0) + Phosphatidylglycerol (dioctadecanoyl, n-C18:0) => Acyl phosphatidylglycerol (n-C18:0) + Sn-Glycero-3-phosphoethanolamine | cytosol | - | pldB [KPN_04321] | -
Lysophospholipase L2 (acyltransferase, 2-acyl-glycerophosphoglycerol, n-C18:0) | 2-Acyl-sn-glycero-3-phosphoglycerol (n-C18:0) + Phosphatidylglycerol (dioctadecanoyl, n-C18:0) => Acyl phosphatidylglycerol (n-C18:0) + Glycerophosphoglycerol | cytosol | - | pldB [KPN_04321] | -
Phosphatidylserine syntase (n-C18:0) | CDP-1,2-dioctadecanoylglycerol + L-Serine => CMP C9H12N3O8P + H+ + Phosphatidylserine (dioctadecanoyl, n-C18:0) | cytosol | 2.7.8.8 | pssA [KPN_02908] | -
Phosphatidylserine decarboxylase (n-C18:0) | H+ + Phosphatidylserine (dioctadecanoyl, n-C18:0) => CO2 + Phosphatidylethanolamine (dioctadecanoyl, n-C18:0) | cytosol | 4.1.1.65 | psd [KPN_04557] | -
Glycerol-3-phosphate acyltransferase (C18:1) | Glycerol 3-phosphate + Cis-octadec-11-enoyl-[acyl-carrier protein] (n-C18:1) => 1-octadec-11-enoyl-sn-glycerol 3-phosphate + Acyl carrier protein | cytosol | 2.3.1.15 | plsB [KPN_04429] | -
1-octadec-7-enoyl-sn-glycerol 3-phosphate O-acyltransferase (n-C18:1) | 1-octadec-11-enoyl-sn-glycerol 3-phosphate + Cis-octadec-11-enoyl-[acyl-carrier protein] (n-C18:1) => Acyl carrier protein + 1,2-dioctadec-11-enoyl-sn-glycerol 3-phosphate | cytosol | 2.3.1.51 | plsC [KPN_03436] | -
CDP-diacylglycerol synthetase (n-C18:1) | CTP C9H12N3O14P3 + H+ + 1,2-dioctadec-11-enoyl-sn-glycerol 3-phosphate => CDP-1,2-dioctadec-11-enoylglycerol + Diphosphate | cytosol | 2.7.7.41 | cdsA [KPN_00188] | -
CDP-Diacylglycerol pyrophostatase (n-C18:1) | CDP-1,2-dioctadec-11-enoylglycerol + H2O => CMP C9H12N3O8P + 2 H+ + 1,2-dioctadec-11-enoyl-sn-glycerol 3-phosphate | cytosol | 3.6.1.26 | cdh [KPN_04007] | -
Phosphatidate phosphatase (n-C18:1) | H2O + 1,2-dioctadec-11-enoyl-sn-glycerol 3-phosphate => 1,2-Diacyl-sn-glycerol (dioctadec-11-enoyl, n-C18:1) + Phosphate | cytosol | - | pgpB [KPN_01274] | -
Diacylglycerol kinase (n-C18:1) | 1,2-Diacyl-sn-glycerol (dioctadec-11-enoyl, n-C18:1) + ATP C10H12N5O13P3 => ADP C10H12N5O10P2 + H+ + 1,2-dioctadec-11-enoyl-sn-glycerol 3-phosphate | cytosol | - | dgkA [KPN_04430] | -
Phosphatidylglycerol synthase (n-C18:1) | CDP-1,2-dioctadec-11-enoylglycerol + Glycerol 3-phosphate => CMP C9H12N3O8P + H+ + Phosphatidylglycerophosphate (dioctadec-11-enoyl, n-C18:1) | cytosol | 2.7.8.5 | pgsA [KPN_02410] | -
Phosphatidylglycerol phosphate phosphatase (n-C18:1) | H2O + Phosphatidylglycerophosphate (dioctadec-11-enoyl, n-C18:1) => Phosphatidylglycerol (dioctadec-11-enoyl, n-C18:1) + Phosphate | cytosol | 3.1.3.27 | pgpB [KPN_01274] or pgpA [KPN_00370] | -
Cyclopropane fatty acid synthase (Phosphatidylglycerol, n-C18:0) | 2 S-Adenosyl-L-methionine + Phosphatidylglycerol (dioctadec-11-enoyl, n-C18:1) => 2 S-Adenosyl-L-homocysteine + Cyclopropane phosphatidylglycerol (dioctadec-11,12-cyclo-anoyl, n-C18:0 cyclo) + 2 H+ | cytosol | 2.1.1.79 | cfa [KPN_01999] | -
Lysophospholipase L2 (acyltransferase, 2-acyl-glycerophosphoethanolamine, n-C18:1) | 2-Acyl-sn-glycero-3-phosphoethanolamine (n-C18:1) + Phosphatidylglycerol (dioctadec-11-enoyl, n-C18:1) => Acyl phosphatidylglycerol (n-C18:1) + Sn-Glycero-3-phosphoethanolamine | cytosol | - | pldB [KPN_04321] | -
Lysophospholipase L2 (acyltransferase, 2-acyl-glycerophosphoglycerol, n-C18:1) | 2-Acyl-sn-glycero-3-phosphoglycerol (n-C18:1) + Phosphatidylglycerol (dioctadec-11-enoyl, n-C18:1) => Acyl phosphatidylglycerol (n-C18:1) + Glycerophosphoglycerol | cytosol | - | pldB [KPN_04321] | -
Phosphatidylserine syntase (n-C18:1) | CDP-1,2-dioctadec-11-enoylglycerol + L-Serine => CMP C9H12N3O8P + H+ + Phosphatidylserine (dioctadec-11-enoyl, n-C18:1) | cytosol | 2.7.8.8 | pssA [KPN_02908] | -
Phosphatidylserine decarboxylase (n-C18:1) | H+ + Phosphatidylserine (dioctadec-11-enoyl, n-C18:1) => CO2 + Phosphatidylethanolamine (dioctadec-11-enoyl, n-C18:1) | cytosol | 4.1.1.65 | psd [KPN_04557] | -
Cyclopropane fatty acid synthase (Phosphatidylethanolamine, n-C18:0) | 2 S-Adenosyl-L-methionine + Phosphatidylethanolamine (dioctadec-11-enoyl, n-C18:1) => 2 S-Adenosyl-L-homocysteine + Cyclopropane phosphatidylethanolamine (dioctadec-11,12-cyclo-anoyl, n-C18:0 cyclo) + 2 H+ | cytosol | 2.1.1.79 | cfa [KPN_01999] | -
Phosphatidylserine syntase (n-C14:0) | CDP-1,2-ditetradecanoylglycerol + L-Serine => CMP C9H12N3O8P + H+ + Phosphatidylserine (ditetradecanoyl, n-C14:0) | cytosol | - | pssA [KPN_02908] | -
Phosphatidylserine decarboxylase (n-C14:0) | H+ + Phosphatidylserine (ditetradecanoyl, n-C14:0) => CO2 + Phosphatidylethanolamine (ditetradecanoyl, n-C14:0) | cytosol | - | psd [KPN_04557] | -
Lysophospholipase L2 (acyltransferase, 2-acyl-glycerophosphoglycerol, n-C12:0) | 2-Acyl-sn-glycero-3-phosphoglycerol (n-C12:0) + Phosphatidylglycerol (didodecanoyl, n-C12:0) => Acyl phosphatidylglycerol (n-C12:0) + Glycerophosphoglycerol | cytosol | - | pldB [KPN_04321] | -
Phosphatidylserine syntase (n-C12:0) | CDP-1,2-didodecanoylglycerol + L-Serine => CMP C9H12N3O8P + H+ + Phosphatidylserine (didodecanoyl, n-C12:0) | cytosol | 2.7.8.8 | pssA [KPN_02908] | -
Phosphatidylserine decarboxylase (n-C12:0) | H+ + Phosphatidylserine (didodecanoyl, n-C12:0) => CO2 + Phosphatidylethanolamine (didodecanoyl, n-C12:0) | cytosol | 4.1.1.65 | psd [KPN_04557] | -
Glycerophosphodiester phosphodiesterase (Glycerophosphocholine) | Sn-Glycero-3-phosphocholine + H2O => Choline C5H14NO + Glycerol 3-phosphate + H+ | periplasm | 3.1.4.2, 3.1.4.46 | glpQ [KPN_02645] | -
Glycerophosphodiester phosphodiesterase (Glycerophosphoserine) | Glycerophosphoserine + H2O => Glycerol 3-phosphate + H+ + L-Serine | cytosol | 3.1.4.46 | ugpQ [KPN_03809] | -
Glycine hydroxymethyltransferase, reversible | L-Serine + 5,6,7,8-Tetrahydrofolate <=> Glycine + H2O + 5,10-Methylenetetrahydrofolate | cytosol | 2.1.2.1 | glyA [KPN_02876] | -
Glycerophosphodiester phosphodiesterase (Glycerophosphoserine) | Glycerophosphoserine + H2O => Glycerol 3-phosphate + H+ + L-Serine | periplasm | 3.1.4.46 | glpQ [KPN_02645] | -
Glycerophosphodiester phosphodiesterase (Glycerophosphoinositol) | Sn-Glycero-3-phospho-1-inositol + H2O => Glycerol 3-phosphate + H+ + Myo-Inositol | cytosol | 3.1.4.44 | ugpQ [KPN_03809] | -
Glycerophosphodiester phosphodiesterase (Glycerophosphoinositol) | Sn-Glycero-3-phospho-1-inositol + H2O => Glycerol 3-phosphate + H+ + Myo-Inositol | periplasm | 3.1.4.44 | glpQ [KPN_02645] | -
Lysophospholipase L1 (2-acylglycerophosphotidate, n-C16:1) (periplasm) | 1-hexadec-9-enoyl-sn-glycerol 3-phosphate + H2O => Glycerol 3-phosphate + H+ + Hexadecenoate (n-C16:1) | periplasm | - | tesA [KPN_00472] | -
Lysophospholipase L2 (2-acylglycerophosphotidate, n-C12:0) | 2-dodecanoyl-sn-glycerol 3-phosphate + H2O => Dodecanoate (n-C12:0) + Glycerol 3-phosphate + 2 H+ | cytosol | 3.1.1.5 | pldB [KPN_04321] | -
2-acyl-glycerophospho-ethanolamine acyltransferase (n-C12:0) | 2-Acyl-sn-glycero-3-phosphoethanolamine (n-C12:0) + ATP C10H12N5O13P3 + Dodecanoate (n-C12:0) => AMP C10H12N5O7P + Phosphatidylethanolamine (didodecanoyl, n-C12:0) + Diphosphate | cytosol | - | aas [KPN_03245] | -
2-acyl-glycerophospho-glycerol acyltransferase (n-C12:0) | 2-Acyl-sn-glycero-3-phosphoglycerol (n-C12:0) + ATP C10H12N5O13P3 + Dodecanoate (n-C12:0) => AMP C10H12N5O7P + Phosphatidylglycerol (didodecanoyl, n-C12:0) + Diphosphate | cytosol | - | aas [KPN_03245] | -
Lysophospholipase L2 (2-acylglycerophosphotidate, n-C14:0) | 2-tetradecanoyl-sn-glycerol 3-phosphate + H2O => Glycerol 3-phosphate + 2 H+ + Tetradecanoate (n-C14:0) | cytosol | 3.1.1.5 | pldB [KPN_04321] | -
2-acyl-glycerophospho-ethanolamine acyltransferase (n-C14:0) | 2-Acyl-sn-glycero-3-phosphoethanolamine (n-C14:0) + ATP C10H12N5O13P3 + Tetradecanoate (n-C14:0) => AMP C10H12N5O7P + Phosphatidylethanolamine (ditetradecanoyl, n-C14:0) + Diphosphate | cytosol | - | aas [KPN_03245] | -
2-acyl-glycerophospho-glycerol acyltransferase (n-C14:0) | 2-Acyl-sn-glycero-3-phosphoglycerol (n-C14:0) + ATP C10H12N5O13P3 + Tetradecanoate (n-C14:0) => AMP C10H12N5O7P + Phosphatidylglycerol (ditetradecanoyl, n-C14:0) + Diphosphate | cytosol | - | aas [KPN_03245] | -
Lysophospholipase L2 (2-acylglycerophosphotidate, n-C14:1) | 2-tetradec-7-enoyl-sn-glycerol 3-phosphate + H2O => Glycerol 3-phosphate + 2 H+ + Tetradecenoate (n-C14:1) | cytosol | 3.1.1.5 | pldB [KPN_04321] | -
2-acyl-glycerophospho-ethanolamine acyltransferase (n-C14:1) | 2-Acyl-sn-glycero-3-phosphoethanolamine (n-C14:1) + ATP C10H12N5O13P3 + Tetradecenoate (n-C14:1) => AMP C10H12N5O7P + Phosphatidylethanolamine (ditetradec-7-enoyl, n-C14:1) + Diphosphate | cytosol | - | aas [KPN_03245] | -
2-acyl-glycerophospho-glycerol acyltransferase (n-C14:1) | 2-Acyl-sn-glycero-3-phosphoglycerol (n-C14:1) + ATP C10H12N5O13P3 + Tetradecenoate (n-C14:1) => AMP C10H12N5O7P + Phosphatidylglycerol (ditetradec-7-enoyl, n-C14:1) + Diphosphate | cytosol | - | aas [KPN_03245] | -
Lysophospholipase L2 (2-acylglycerophosphotidate, n-C16:0) | 2-hexadecanoyl-sn-glycerol 3-phosphate + H2O => Glycerol 3-phosphate + 2 H+ + Hexadecanoate (n-C16:0) | cytosol | 3.1.1.5 | pldB [KPN_04321] | -
2-acyl-glycerophospho-ethanolamine acyltransferase (n-C16:0) | 2-Acyl-sn-glycero-3-phosphoethanolamine (n-C16:0) + ATP C10H12N5O13P3 + Hexadecanoate (n-C16:0) => AMP C10H12N5O7P + Phosphatidylethanolamine (dihexadecanoyl, n-C16:0) + Diphosphate | cytosol | 2.3.1.40 | aas [KPN_03245] | -

Subsystem: Glycerophospholipid Metabolism